Path2Models BMID000000142150: Sulfur metabolism
Organism: Deinococcus peraridilitoris (strain DSM 19664 / LMG 22246 / CIP 109416 / KR-200)
7 reactions and 4 genes.
The model assigns no subsystems; reactions are grouped by the KEGG pathway of their KEGG reaction, so a group may be only a fragment of its pathway. Arrows are two-way because the pipeline did not curate directions.

1. O3-acetyl-L-serine:hydrogen-sulfide 2-amino-2-carboxyethyltransferase (MNXR30965_i), EC 2.5.1.47, 2.5.1.49, 2.5.1.65, 4.2.99.8
   acetate + L-cysteine zwitterion <=> O-acetyl-L-serine zwitterion + hydrogen sulfide  (intracellular)
   Genes: Deipe_3273

2. adenosine 3',5'-bisphosphate,sulfite:oxidized-thioredoxin oxidoreductase (3'-phosphoadenosine-5'-phosphosulfate -forming) (MNXR4102_i), EC 1.8.4.8
   H(+) + thioredoxin disulfide + adenosine 3',5'-bisphosphate + HSO(3)(-) <=> thioredoxin + 3'-phosphoadenosine-5'-phosphosulfate  (intracellular)
   Genes: Deipe_3607

3. ATP:adenylylsulfate 3'-phosphotransferase (MNXR513_i), EC 2.7.1.25
   H(+) + 3'-phosphoadenosine-5'-phosphosulfate + ADP <=> adenosine 5'-phosphosulfate + ATP  (intracellular)
   Genes: Deipe_3608

4. ATP:sulfate adenylyltransferase (MNXR4764_i), EC 2.7.7.4
   H(+) + ATP + sulfate <=> diphosphate(3-) + adenosine 5'-phosphosulfate  (intracellular)
   Genes: Deipe_3606

5. 3'-Phospho-5'-adenylyl sulfate 3'-phosphohydrolase (MNXR966_i), EC 3.1.3.7
   H2O + 3'-phosphoadenosine-5'-phosphosulfate <=> adenosine 5'-phosphosulfate + phosphate  (intracellular)
   Genes: Deipe_3608

6. ADP:sulfate adenylyltransferase (MNXR4859_i), EC 2.7.7.5
   H(+) + sulfate + ADP <=> adenosine 5'-phosphosulfate + phosphate  (intracellular)
   Genes: Deipe_3606

7. Adenylylsulfate sulfohydrolase (MNXR5457_i), EC 3.6.2.1
   H2O + adenosine 5'-phosphosulfate <=> 2 H(+) + AMP + sulfate  (intracellular)
   Genes: Deipe_3606